A KEGG organism pathway
Organism: Nocardia farcinica IFM 10152 (Prokaryotes > Bacteria > Actinomycetota > Nocardia) (part 2 of 3)
Genes are placed on KEGG's reference pathway by orthology. The organism may not use every step.

[Reaction sequence 19]
9) FMN <=> FAD. ATP + FMN <=> Diphosphate + FAD (R00161, EC 2.7.7.2). Catalysed by riboflavin kinase / FMN adenylyltransferase: ribF.

[Reaction sequence 20 (genes listed for only part of it)]
1) D-Glucose 1-phosphate <=> ADP-glucose. ATP + D-Glucose 1-phosphate <=> Diphosphate + ADP-glucose (R00948, EC 2.7.7.27). Catalysed by glucose-1-phosphate adenylyltransferase: glgC (NFA_47260).
2) ADP-glucose <=> Amylose. Reaction R02421. No gene is listed for this step.
3) Amylose <=> Starch (R02110, EC 2.4.1.18). Catalysed by 1,4-alpha-glucan branching enzyme: glgB (NFA_10780); 1,4-alpha-glucan branching enzyme: NFA_42810.
4) Starch <=> Maltodextrin. Starch + n H2O <=> (n+1) Maltodextrin (R11261, EC 3.2.1.68). Catalysed by isoamylase: NFA_18150.
5) Maltodextrin <=> 1-alpha-D-[(1->4)-alpha-D-Glucosyl](n-1)-alpha-D-glucopyranoside (R01824, EC 5.4.99.15). Catalysed by (1->4)-alpha-D-glucan 1-alpha-D-glucosylmutase: NFA_18140.
6) 1-alpha-D-[(1->4)-alpha-D-Glucosyl](n-1)-alpha-D-glucopyranoside <=> alpha,alpha-Trehalose. 1-alpha-D-[(1->4)-alpha-D-Glucosyl](n-1)-alpha-D-glucopyranoside + H2O <=> alpha,alpha-Trehalose + Maltodextrin (R11256, EC 3.2.1.141). Catalysed by maltooligosyltrehalose trehalohydrolase: NFA_18050.

[Reaction sequence 21 (genes listed for only part of it)]
1) Ammonia <=> L-Glutamine. ATP + L-Glutamate + Ammonia <=> ADP + Orthophosphate + L-Glutamine (R00253, EC 6.3.1.2). Catalysed by glutamine synthetase: glnA (NFA_16600), glnA2 (NFA_16670), glnA3 (NFA_21040).
2) L-Glutamine <=> Carbamoyl phosphate. 2 ATP + L-Glutamine + HCO3- + H2O <=> 2 ADP + Orthophosphate + L-Glutamate + Carbamoyl phosphate (R00575, EC 6.3.5.5). Catalysed by carbamoyl-phosphate synthase large subunit: carB (NFA_36190); carbamoyl-phosphate synthase small subunit: carA (NFA_36200).
3) Carbamoyl phosphate <=> L-Citrulline. Carbamoyl phosphate + L-Ornithine <=> Orthophosphate + L-Citrulline (R01398, EC 2.1.3.3). Catalysed by ornithine carbamoyltransferase: argF (NFA_19400).
4) L-Citrulline <=> N-(L-Arginino)succinate. ATP + L-Citrulline + L-Aspartate <=> AMP + Diphosphate + N-(L-Arginino)succinate (R01954, EC 6.3.4.5). Catalysed by argininosuccinate synthase: argG (NFA_19620).
5) N-(L-Arginino)succinate <=> L-Arginine. N-(L-Arginino)succinate <=> Fumarate + L-Arginine (R01086, EC 4.3.2.1). Catalysed by argininosuccinate lyase: argH (NFA_19630).
6) L-Arginine <=> CO2 + Ammonia. Reaction R13308. No gene is listed for this step.

[Reaction sequence 22]
1) Chorismate <=> Prephenate (R01715, EC 5.4.99.5). Catalysed by chorismate mutase: NFA_49960.
2) Prephenate <=> Phenylpyruvate. Prephenate <=> Phenylpyruvate + H2O + CO2 (R01373, EC 4.2.1.51). Catalysed by prephenate dehydratase: NFA_1330.
3) Phenylpyruvate <=> L-Phenylalanine. L-Phenylalanine + 2-Oxoglutarate <=> Phenylpyruvate + L-Glutamate (R00694, EC 2.6.1.9). Catalysed by histidinol-phosphate aminotransferase: NFA_16320, hisC, hisC2, NFA_55200.

[Reaction sequence 23 (genes listed for only part of it)]
1) L-Glutamate + L-Cysteine => gamma-L-Glutamyl-L-cysteine. ATP + L-Glutamate + L-Cysteine <=> ADP + Orthophosphate + gamma-L-Glutamyl-L-cysteine (R00894, EC 6.3.2.2). Catalysed by glutamate---cysteine ligase: gshA (NFA_48870).
2) New starting compound: L-Histidine => Hercynine. L-Histidine + 3 S-Adenosyl-L-methionine + H+ <=> Hercynine + 3 S-Adenosyl-L-homocysteine (R01169, EC 2.1.1.44). Catalysed by L-histidine Nalpha-methyltransferase: NFA_48840.
3) gamma-L-Glutamyl-L-cysteine + Hercynine => gamma-L-Glutamyl-S-(hercyn-2-yl)-L-cysteine S-oxide. Hercynine + gamma-L-Glutamyl-L-cysteine + Oxygen <=> gamma-L-Glutamyl-S-(hercyn-2-yl)-L-cysteine S-oxide + H2O (R11013, EC 1.14.99.50). Catalysed by gamma-glutamyl hercynylcysteine S-oxide synthase: NFA_48860.
4) gamma-L-Glutamyl-S-(hercyn-2-yl)-L-cysteine S-oxide => S-(Hercyn-2-yl)-L-cysteine S-oxide. gamma-L-Glutamyl-S-(hercyn-2-yl)-L-cysteine S-oxide + H2O <=> S-(Hercyn-2-yl)-L-cysteine S-oxide + L-Glutamate (R11021, EC 3.5.1.118). Catalysed by gamma-glutamyl hercynylcysteine S-oxide hydrolase: NFA_48850.
5) S-(Hercyn-2-yl)-L-cysteine S-oxide => Ergothioneine. Reaction R11023. No gene is listed for this step.

[Reaction sequence 24 (genes listed for only part of it)]
1) Lycopene <=> gamma-Carotene (R05341, EC 5.5.1.19). Catalysed by lycopene beta-cyclase: crtL2 (NFA_34900), crtL1 (NFA_7290).
2) gamma-Carotene <=> beta-Carotene (R03824, EC 5.5.1.19). Catalysed by lycopene beta-cyclase: crtL2, crtL1.
3) beta-Carotene <=> beta-Cryptoxanthin. Reaction R07558. No gene is listed for this step.
4) beta-Cryptoxanthin <=> Zeaxanthin. Reaction R07559. No gene is listed for this step.

[Further reactions]
Obtusifoliol <=> 4alpha-Methyl-5alpha-ergosta-8,14,24(28)-trien-3beta-ol. Obtusifoliol + 3 [Reduced NADPH---hemoprotein reductase] + 3 Oxygen <=> 4alpha-Methyl-5alpha-ergosta-8,14,24(28)-trien-3beta-ol + Formate + 3 [Oxidized NADPH---hemoprotein reductase] + 4 H2O (R05731, EC 1.14.14.154). Catalysed by sterol 14alpha-demethylase: cyp51 (NFA_25890).
Lanosterol <=> 4,4-Dimethyl-5alpha-cholesta-8,14,24-trien-3beta-ol. Lanosterol + 3 [Reduced NADPH---hemoprotein reductase] + 3 Oxygen <=> 4,4-Dimethyl-5alpha-cholesta-8,14,24-trien-3beta-ol + Formate + 3 [Oxidized NADPH---hemoprotein reductase] + 4 H2O (R05640, EC 1.14.14.154). Catalysed by sterol 14alpha-demethylase: cyp51.
OPC8-CoA <=> trans-2-Enoyl-OPC8-CoA. OPC8-CoA + FAD <=> trans-2-Enoyl-OPC8-CoA + FADH2 (R07888, EC 1.3.3.6). Catalysed by acyl-CoA oxidase: NFA_24790.
3-Oxo-OPC8-CoA <=> OPC6-CoA. OPC6-CoA + Acetyl-CoA <=> CoA + 3-Oxo-OPC8-CoA (R07891, EC 2.3.1.16). Catalysed by acetyl-CoA acyltransferase: fadA2, fadA3, NFA_20950, fadA8, fadA9, fadA12.
OPC6-CoA <=> trans-2-Enoyl-OPC6-CoA. OPC6-CoA + FAD <=> trans-2-Enoyl-OPC6-CoA + FADH2 (R07892, EC 1.3.3.6). Catalysed by acyl-CoA oxidase: NFA_24790.
3-Oxo-OPC6-CoA <=> OPC4-CoA. OPC4-CoA + Acetyl-CoA <=> CoA + 3-Oxo-OPC6-CoA (R07895, EC 2.3.1.16). Catalysed by acetyl-CoA acyltransferase: fadA2, fadA3, NFA_20950, fadA8, fadA9, fadA12.
OPC4-CoA <=> trans-2-Enoyl-OPC4-CoA. OPC4-CoA + FAD <=> trans-2-Enoyl-OPC4-CoA + FADH2 (R07896, EC 1.3.3.6). Catalysed by acyl-CoA oxidase: NFA_24790.
3-Oxo-OPC4-CoA <=> (+)-7-Isojasmonic acid CoA. (+)-7-Isojasmonic acid CoA + Acetyl-CoA <=> CoA + 3-Oxo-OPC4-CoA (R07899, EC 2.3.1.16). Catalysed by acetyl-CoA acyltransferase: fadA2, fadA3, NFA_20950, fadA8, fadA9, fadA12.
2-Phosphoglycolate <=> Glycolate. 2-Phosphoglycolate + H2O <=> Glycolate + Orthophosphate (R01334, EC 3.1.3.18). Catalysed by phosphoglycolate phosphatase: NFA_26900, NFA_35310, NFA_43740.
Glycolate + Oxygen <=> Glyoxylate + Hydrogen peroxide (R00475, EC 1.1.3.15). Catalysed by glycolate dehydrogenase FAD-linked subunit: NFA_10070.
Hydrogen peroxide <=> Oxygen. 2 Hydrogen peroxide <=> Oxygen + 2 H2O (R00009, EC 1.11.1.6). Catalysed by catalase: katB (NFA_27070), katC (NFA_55390).
Glyoxylate + L-Glutamate <=> 2-Oxoglutarate + Glycine. Glycine + 2-Oxoglutarate <=> Glyoxylate + L-Glutamate (R00372, EC 2.6.1.-). Catalysed by 2-aminoadipate transaminase: NFA_9700.
Glycine <=> L-Serine. 5,10-Methylenetetrahydrofolate + Glycine + H2O <=> Tetrahydrofolate + L-Serine (R00945, EC 2.1.2.1). Catalysed by glycine hydroxymethyltransferase: glyA (NFA_48130).
Glycine <=> Ammonia. Glycine + Tetrahydrofolate + NAD+ <=> 5,10-Methylenetetrahydrofolate + Ammonia + CO2 + NADH + H+ (R01221, EC 1.4.1.27). Catalysed by glycine cleavage system P protein (glycine dehydrogenase): gcvP (NFA_24900); dihydrolipoyl dehydrogenase: NFA_52650; glycine cleavage system T protein (aminomethyltransferase): gcvT (NFA_16960); glycine cleavage system H protein: gcvH (NFA_24850).
2-Methoxy-6-all-trans-polyprenyl-1,4-benzoquinol <=> 5-Methoxy-2-methyl-3-(all-trans-polyprenyl)benzene-1,4-diol. S-Adenosyl-L-methionine + 2-Methoxy-6-all-trans-polyprenyl-1,4-benzoquinol <=> S-Adenosyl-L-homocysteine + 5-Methoxy-2-methyl-3-(all-trans-polyprenyl)benzene-1,4-diol (R09737, EC 2.1.1.201). Catalysed by demethylmenaquinone methyltransferase / 2-methoxy-6-polyprenyl-1,4-benzoquinol methylase: ubiE.
3,4-Dihydroxy-L-phenylalanine <=> 4,5-seco-Dopa. 3,4-Dihydroxy-L-phenylalanine + Oxygen <=> 4,5-seco-Dopa (R08836, EC 1.13.11.-). Catalysed by 4,5-DOPA dioxygenase extradiol: NFA_43360.
D-Fructose 6-phosphate <=> D-Mannose 6-phosphate. D-Mannose 6-phosphate <=> D-Fructose 6-phosphate (R00772, EC 5.3.1.8). Catalysed by mannose-6-phosphate isomerase: manA (NFA_46270).
D-Mannose 6-phosphate <=> D-Mannose 1-phosphate (R01818, EC 5.4.2.8). Catalysed by phosphomannomutase: cpsG (NFA_46250), NFA_9600.
D-Mannose 1-phosphate <=> GDP-mannose. GTP + D-Mannose 1-phosphate <=> Diphosphate + GDP-mannose (R00885, EC 2.7.7.13). Catalysed by mannose-1-phosphate guanylyltransferase: NFA_46360.
Anthranilate <=> Anthraniloyl-CoA. ATP + Anthranilate + CoA <=> AMP + Diphosphate + Anthraniloyl-CoA (R00982, EC 6.2.1.32). Catalysed by 2-aminobenzoate-CoA ligase: NFA_12430.
Anthraniloyl-CoA <=> 2-Methylquinolin-4-ol. Anthraniloyl-CoA + 2 Malonyl-CoA <=> 2-Methylquinolin-4-ol + 3 CO2 + 3 CoA (R12049, EC 2.3.1.-). Catalysed by acyl carrier protein: acpM (NFA_16160).
Indoleglycerol phosphate <=> Indole. Indoleglycerol phosphate <=> Indole + D-Glyceraldehyde 3-phosphate (R02340, EC 4.2.1.20). Catalysed by tryptophan synthase alpha chain: trpA; tryptophan synthase beta chain: trpB.
L-Methionine <=> S-Adenosyl-L-methionine. Orthophosphate + Diphosphate + S-Adenosyl-L-methionine <=> ATP + L-Methionine + H2O (R00177, EC 2.5.1.6). Catalysed by S-adenosylmethionine synthetase: metK (NFA_36130).
L-4-Hydroxyphenylglycine + L-Arginine + L-Serine <=> Nocardicin G. 5 ATP + 3 L-4-Hydroxyphenylglycine + L-Arginine + L-Serine + H2O <=> 5 AMP + 5 Diphosphate + Nocardicin G + L-4-Hydroxyphenylglycyl-L-arginine (R10880). Catalysed by MbtH protein: NFA_50610, NFA_5500.
2-Hydroxy-5-methyl-1-naphthoate <=> 2,7-Dihydroxy-5-methyl-1-naphthoate. 2-Hydroxy-5-methyl-1-naphthoate + 2 Reduced ferredoxin + 2 H+ + Oxygen <=> 2,7-Dihydroxy-5-methyl-1-naphthoate + 2 Oxidized ferredoxin + H2O (R10796, EC 1.14.15.31). Catalysed by 2-hydroxy-5-methyl-1-naphthoate 7-hydroxylase: NFA_22930, NFA_45180, NFA_53110.
delta-Carotene <=> alpha-Carotene (R06962, EC 5.5.1.19). Catalysed by lycopene beta-cyclase: crtL2, crtL1.
Fe-coproporphyrin III <=> Heme. Fe-coproporphyrin III + 2 Hydrogen peroxide <=> Heme + 2 CO2 + 4 H2O (R11522, EC 1.3.98.5). Catalysed by hydrogen peroxide-dependent heme synthase: NFA_37360.
L-Arogenate <=> L-Phenylalanine. L-Arogenate <=> L-Phenylalanine + H2O + CO2 (R00691, EC 4.2.1.51). Catalysed by prephenate dehydratase: NFA_1330.
O-Acetyl-L-serine + Hydrogen sulfide <=> L-Cysteine. O-Acetyl-L-serine + Hydrogen sulfide <=> L-Cysteine + Acetate (R00897, EC 2.5.1.47). Catalysed by cysteine synthase: NFA_51510, PNF1_580.
trans,trans-Farnesyl diphosphate <=> di-trans,poly-cis-Undecaprenyl diphosphate. trans,trans-Farnesyl diphosphate + 8 Isopentenyl diphosphate <=> di-trans,poly-cis-Undecaprenyl diphosphate + 8 Diphosphate (R06447, EC 2.5.1.31). Catalysed by undecaprenyl diphosphate synthase: NFA_14530.
Lanosterol <=> 4,4-Dimethyl-5alpha-cholesta-8,14,24-trien-3beta-ol. Lanosterol + 6 Reduced ferredoxin + 6 H+ + 3 Oxygen <=> 4,4-Dimethyl-5alpha-cholesta-8,14,24-trien-3beta-ol + Formate + 6 Oxidized ferredoxin + 4 H2O (R12323, EC 1.14.15.36). Catalysed by sterol 14alpha-demethylase: cyp51.
Acyl-carrier protein + Malonyl-CoA <=> Malonyl-[acyl-carrier protein]. Malonyl-CoA + Acyl-carrier protein <=> CoA + Malonyl-[acyl-carrier protein] (R01626, EC 2.3.1.39). Catalysed by [acyl-carrier-protein] S-malonyltransferase: fabD (NFA_16150).
Links Long-chain acyl-[acyl-carrier protein] + Malonyl-[acyl-carrier protein] and Acyl-carrier protein + Long-chain 3-oxoacyl-[acyl-carrier protein]. Long-chain acyl-[acyl-carrier protein] + Malonyl-[acyl-carrier protein] <=> Long-chain 3-oxoacyl-[acyl-carrier protein] + CO2 + Acyl-carrier protein (R13258, EC 2.3.1.293). Catalysed by meromycolic acid 3-oxoacyl-[acyl-carrier protein] synthase I: kasA (NFA_16170).
Links Very-long-chain acyl-[acyl-carrier protein] + Malonyl-[acyl-carrier protein] and Acyl-carrier protein + Very-long-chain 3-oxoacyl-[acyl-carrier protein]. Very-long-chain acyl-[acyl-carrier protein] + Malonyl-[acyl-carrier protein] <=> Very-long-chain 3-oxoacyl-[acyl-carrier protein] + CO2 + Acyl-carrier protein (R13262, EC 2.3.1.293). Catalysed by meromycolic acid 3-oxoacyl-[acyl-carrier protein] synthase I: kasA.
Ultra-long-chain mono-unsaturated acyl-[acyl-carrier protein] + Malonyl-[acyl-carrier protein] <=> Ultra-long-chain mono-unsaturated 3-oxo-fatty acyl-[acyl-carrier protein]. Ultra-long-chain mono-unsaturated acyl-[acyl-carrier protein] + Malonyl-[acyl-carrier protein] <=> Ultra-long-chain mono-unsaturated 3-oxo-fatty acyl-[acyl-carrier protein] + CO2 + Acyl-carrier protein (R13266, EC 2.3.1.293). Catalysed by meromycolic acid 3-oxoacyl-[acyl-carrier protein] synthase I: kasA.
Ultra-long-chain mono-unsaturated 3-oxo-fatty acyl-[acyl-carrier protein] <=> Ultra-long-chain mono-unsaturated (3R)-3-hydroxyacyl-[acyl-carrier protein]. Ultra-long-chain mono-unsaturated (3R)-3-hydroxyacyl-[acyl-carrier protein] + NADP+ <=> Ultra-long-chain mono-unsaturated 3-oxo-fatty acyl-[acyl-carrier protein] + NADPH + H+ (R13267, EC 1.1.1.-). Catalysed by meromycolic acid 3-oxoacyl-[acyl-carrier protein] reductase: fabG (NFA_34770).
Ultra-long-chain mono-unsaturated (3R)-3-hydroxyacyl-[acyl-carrier protein] <=> Ultra-long-chain mono-unsaturated trans-2-enoyl-[acyl-carrier protein]. Ultra-long-chain mono-unsaturated (3R)-3-hydroxyacyl-[acyl-carrier protein] <=> Ultra-long-chain mono-unsaturated trans-2-enoyl-[acyl-carrier protein] + H2O (R13268, EC 4.2.1.-). Catalysed by meromycolic acid (3R)-3-hydroxyacyl-[acyl-carrier protein] dehydratase HadAB: NFA_51180.
Ultra-long-chain mono-unsaturated trans-2-enoyl-[acyl-carrier protein] <=> Ultra-long-chain mono-unsaturated acyl-[acyl-carrier protein]. Ultra-long-chain mono-unsaturated acyl-[acyl-carrier protein] + NAD+ <=> Ultra-long-chain mono-unsaturated trans-2-enoyl-[acyl-carrier protein] + NADH + H+ (R13269, EC 1.3.1.118). Catalysed by meromycolic acid enoyl-[acyl-carrier protein] reductase: inhA (NFA_34760).
Ultra-long-chain di-unsaturated 3-oxo-fatty acyl-[acyl-carrier protein] <=> Ultra-long-chain di-unsaturated (3R)-3-hydroxyacyl-[acyl-carrier protein]. Ultra-long-chain di-unsaturated (3R)-3-hydroxyacyl-[acyl-carrier protein] + NADP+ <=> Ultra-long-chain di-unsaturated 3-oxo-fatty acyl-[acyl-carrier protein] + NADPH + H+ (R13271, EC 1.1.1.-). Catalysed by meromycolic acid 3-oxoacyl-[acyl-carrier protein] reductase: fabG.
Ultra-long-chain di-unsaturated trans-2-enoyl-[acyl-carrier protein] <=> Ultra-long-chain di-unsaturated acyl-[acyl-carrier protein]. Ultra-long-chain di-unsaturated acyl-[acyl-carrier protein] + NAD+ <=> Ultra-long-chain di-unsaturated trans-2-enoyl-[acyl-carrier protein] + NADH + H+ (R13273, EC 1.3.1.118). Catalysed by meromycolic acid enoyl-[acyl-carrier protein] reductase: inhA.
Acetyl-CoA <=> Malonyl-CoA. ATP + Acetyl-CoA + HCO3- <=> ADP + Orthophosphate + Malonyl-CoA (R00742, EC 6.4.1.2). Catalysed by acetyl-CoA carboxylase biotin carboxyl carrier protein: NFA_45820; acetyl-CoA/propionyl-CoA/long-chain acyl-CoA carboxylase, biotin carboxylase, biotin carboxyl carrier protein: NFA_9890; acetyl-CoA/propionyl-CoA carboxylase carboxyl transferase subunit: NFA_16180.
Acetaldehyde <=> Acetate. Acetaldehyde + NAD+ + H2O <=> Acetate + NADH + H+ (R00710, EC 1.2.1.3). Catalysed by aldehyde dehydrogenase (NAD+): NFA_12040, NFA_12210, NFA_46630, NFA_54770.
Acetate <=> Acetyl-CoA. ATP + Acetate + CoA <=> AMP + Diphosphate + Acetyl-CoA (R00235, EC 6.2.1.1). Catalysed by acetyl-CoA synthetase: NFA_17920, NFA_24050, NFA_3550, NFA_41510.
Propanoyl-CoA + Acetyl-CoA <=> 2-Methylacetoacetyl-CoA. Propanoyl-CoA + Acetyl-CoA <=> CoA + 2-Methylacetoacetyl-CoA (R00927, EC 2.3.1.16). Catalysed by acetyl-CoA acyltransferase: fadA2, fadA3, NFA_20950, fadA8, fadA9, fadA12.
cis-beta-D-Glucosyl-2-hydroxycinnamate <=> cis-2-Hydroxycinnamate. cis-beta-D-Glucosyl-2-hydroxycinnamate + H2O <=> cis-2-Hydroxycinnamate + D-Glucose (R04998, EC 3.2.1.21). Catalysed by beta-glucosidase: NFA_29580, NFA_34000; beta-glucosidase: NFA_26190.
Acetaldehyde <=> Acetate. Acetaldehyde + NADP+ + H2O <=> Acetate + NADPH + H+ (R00711, EC 1.2.1.-). Catalysed by aldehyde dehydrogenase: NFA_29950.
Malonyl-CoA <=> Dodecanoyl-[acyl-carrier protein]. Malonyl-CoA + Acetyl-CoA <=> Dodecanoyl-[acyl-carrier protein] (R11671). Catalysed by 3-oxoacyl-[acyl-carrier protein] reductase: NFA_23600, NFA_25910, NFA_28470, NFA_33940, NFA_34110, NFA_37670, NFA_43330, NFA_4850, NFA_54610; [acyl-carrier-protein] S-malonyltransferase: fabD.
Pyruvate <=> Phosphoenolpyruvate. ATP + Pyruvate <=> ADP + Phosphoenolpyruvate (R00200, EC 2.7.1.40). Catalysed by pyruvate kinase: pykA (NFA_18650).
Pyruvate <=> Acetyl-CoA. Pyruvate + CoA + NAD+ <=> Acetyl-CoA + CO2 + NADH + H+ (R00209, EC 1.2.1.104). Catalysed by pyruvate dehydrogenase E1 component: aceE (NFA_16130); dihydrolipoyl dehydrogenase: NFA_52650; pyruvate dehydrogenase E2 component (dihydrolipoyllysine-residue acetyltransferase): sucB (NFA_16900).
Pyruvate <=> Acetyl-CoA. 2 Reduced ferredoxin + Acetyl-CoA + CO2 + 2 H+ <=> 2 Oxidized ferredoxin + Pyruvate + CoA (R01196, EC 1.2.7.11). Catalysed by 2-oxoglutarate/2-oxoacid ferredoxin oxidoreductase subunit alpha: NFA_36600; 2-oxoglutarate/2-oxoacid ferredoxin oxidoreductase subunit beta: NFA_36610.
Oxaloacetate <=> Phosphoenolpyruvate. GTP + Oxaloacetate <=> GDP + Phosphoenolpyruvate + CO2 (R00431, EC 4.1.1.32). Catalysed by phosphoenolpyruvate carboxykinase (GTP): pckA (NFA_54790).
Oxaloacetate <=> Phosphoenolpyruvate. ITP + Oxaloacetate <=> IDP + Phosphoenolpyruvate + CO2 (R00726, EC 4.1.1.32). Catalysed by phosphoenolpyruvate carboxykinase (GTP): pckA.
Sinapyl alcohol <=> Syringyl lignin (R03919, EC 1.11.1.21). Catalysed by catalase-peroxidase: katG (NFA_29500).
Dopamine <=> 3,4-Dihydroxyphenylacetaldehyde. Dopamine + H2O + Oxygen <=> 3,4-Dihydroxyphenylacetaldehyde + Ammonia + Hydrogen peroxide (R04300, EC 1.4.3.21, 1.4.3.4). Catalysed by monoamine oxidase: NFA_26430, NFA_30780; primary-amine oxidase: NFA_27860.
L-Tyrosine <=> 3-(4-Hydroxyphenyl)pyruvate. L-Tyrosine + 2-Oxoglutarate <=> 3-(4-Hydroxyphenyl)pyruvate + L-Glutamate (R00734, EC 2.6.1.9). Catalysed by histidinol-phosphate aminotransferase: NFA_16320, hisC, hisC2, NFA_55200.
Coniferyl alcohol <=> Guaiacyl lignin (R02596, EC 1.11.1.21). Catalysed by catalase-peroxidase: katG.
4-Coumaryl alcohol <=> p-Hydroxyphenyl lignin (R04007, EC 1.11.1.21). Catalysed by catalase-peroxidase: katG.
all-trans-Neurosporene <=> beta-Zeacarotene (R04801, EC 5.5.1.19). Catalysed by lycopene beta-cyclase: crtL2, crtL1.
Isopentenyl diphosphate + Geranyl diphosphate <=> 2-cis,6-trans-Farnesyl diphosphate. Geranyl diphosphate + Isopentenyl diphosphate <=> 2-cis,6-trans-Farnesyl diphosphate + Diphosphate (R08528, EC 2.5.1.68). Catalysed by short-chain Z-isoprenyl diphosphate synthase: NFA_48180.
Dimethylallyl diphosphate <=> tRNA containing 6-isopentenyladenosine. Dimethylallyl diphosphate + tRNA adenine <=> Diphosphate + tRNA containing 6-isopentenyladenosine (R01122, EC 2.5.1.75). Catalysed by tRNA dimethylallyltransferase: miaA (NFA_38310).
Dimethylallyl diphosphate <=> 1-Hydroxy-2-methyl-2-butenyl 4-diphosphate. Dimethylallyl diphosphate + 2 Oxidized ferredoxin + H2O <=> 1-Hydroxy-2-methyl-2-butenyl 4-diphosphate + 2 Reduced ferredoxin + 2 H+ (R08210, EC 1.17.7.4). Catalysed by 4-hydroxy-3-methylbut-2-en-1-yl diphosphate reductase: lytB.
2,3-Dihydroxybenzoate <=> Enterochelin. 6 ATP + 3 2,3-Dihydroxybenzoate + 3 L-Serine <=> Enterochelin + 6 AMP + 6 Diphosphate (R07644, EC 6.3.2.14). Catalysed by enterobactin synthetase component D / holo-[acyl-carrier protein] synthase: NFA_40540.
Isochorismate <=> Salicylate. Isochorismate <=> Salicylate + Pyruvate (R06602, EC 4.2.99.21). Catalysed by salicylate synthetase: nbtS (NFA_6190).
Diacetyl <=> (S)-Acetoin. Diacetyl + NADH + H+ <=> (S)-Acetoin + NAD+ (R09078, EC 1.1.1.304). Catalysed by meso-butanediol dehydrogenase / (S,S)-butanediol dehydrogenase / diacetyl reductase: NFA_30760.
L-Valine <=> 3-Methyl-2-oxobutanoic acid. L-Valine + Pyruvate <=> 3-Methyl-2-oxobutanoic acid + L-Alanine (R01215, EC 2.6.1.66). Catalysed by alanine-synthesizing transaminase: NFA_54270.
2-Oxoglutarate <=> Succinyl-CoA. 2 Reduced ferredoxin + Succinyl-CoA + CO2 + 2 H+ <=> 2 Oxidized ferredoxin + 2-Oxoglutarate + CoA (R01197, EC 1.2.7.11, 1.2.7.3). Catalysed by 2-oxoglutarate/2-oxoacid ferredoxin oxidoreductase subunit alpha: NFA_36600; 2-oxoglutarate/2-oxoacid ferredoxin oxidoreductase subunit beta: NFA_36610.
2-Oxoglutarate <=> Succinyl-CoA. 2-Oxoglutarate + CoA + NAD+ <=> Succinyl-CoA + CO2 + NADH + H+ (R08549, EC 1.2.1.105). Catalysed by dihydrolipoyl dehydrogenase: NFA_52650; multifunctional 2-oxoglutarate metabolism enzyme: sucA (NFA_46950).
L-Glutamate <=> 2-Oxoglutarate. 2 L-Glutamate + NADP+ <=> L-Glutamine + 2-Oxoglutarate + NADPH + H+ (R00114, EC 1.4.1.13). Catalysed by glutamate synthase (NADPH) large chain: gltB (NFA_960); glutamate synthase (NADPH) small chain: gltD (NFA_970).
L-Glutamate <=> L-Glutamyl 5-phosphate. ATP + L-Glutamate <=> ADP + L-Glutamyl 5-phosphate (R00239, EC 2.7.2.11). Catalysed by glutamate 5-kinase: proB (NFA_13560).
L-Glutamate <=> N-Acetyl-L-glutamate. Acetyl-CoA + L-Glutamate <=> CoA + N-Acetyl-L-glutamate (R00259, EC 2.3.1.1). Catalysed by amino-acid N-acetyltransferase: NFA_38590; glutamate N-acetyltransferase / amino-acid N-acetyltransferase: argJ (NFA_19370); N-acetylglutamate synthase: NFA_53020.
N-Acetyl-L-glutamate <=> N-Acetyl-L-glutamate 5-phosphate. ATP + N-Acetyl-L-glutamate <=> ADP + N-Acetyl-L-glutamate 5-phosphate (R02649, EC 2.7.2.8). Catalysed by acetylglutamate kinase: argB (NFA_19380).
L-Glutamate + L-Aspartate 4-semialdehyde <=> 2-Oxoglutarate + L-2,4-Diaminobutanoate (R06977, EC 2.6.1.76). Catalysed by diaminobutyrate-2-oxoglutarate transaminase: NFA_12990, ectB (NFA_27170).
Uroporphyrinogen I <=> Coproporphyrinogen I. Uroporphyrinogen I <=> Coproporphyrinogen I + 4 CO2 (R04972, EC 4.1.1.37). Catalysed by uroporphyrinogen decarboxylase: hemE.
Coproporphyrinogen III <=> Coproporphyrin III. Coproporphyrinogen III + 3 Oxygen <=> Coproporphyrin III + 3 Hydrogen peroxide (R04178, EC 1.3.3.15). Catalysed by protoporphyrinogen/coproporphyrinogen III oxidase: NFA_37370.
Protoporphyrin <=> Magnesium protoporphyrin. ATP + Protoporphyrin + Magnesium cation + H2O <=> ADP + Orthophosphate + Magnesium protoporphyrin + 2 H+ (R03877, EC 6.6.1.1). Catalysed by magnesium chelatase subunit D: NFA_40830; magnesium chelatase subunit I: NFA_44120.
Heme <=> Heme O. Heme + H2O + trans,trans-Farnesyl diphosphate <=> Heme O + Diphosphate (R07411, EC 2.5.1.141). Catalysed by heme o synthase: cyoE (NFA_35720).
Heme O <=> Heme A. Heme O + H2O + 2 Acceptor <=> Heme A + 2 Reduced acceptor (R07412, EC 1.17.99.9). Catalysed by heme a synthase: NFA_35670.
Heme <=> Biliverdin. Heme + 6 Reduced ferredoxin + 3 Oxygen + 6 H+ <=> Biliverdin + Fe2+ + CO + 6 Oxidized ferredoxin + 3 H2O (R11579, EC 1.14.15.20). Catalysed by heme oxygenase (biliverdin-producing, ferredoxin): NFA_24730.
Heme <=> Biliverdin-IX-delta. Heme + 3 Reduced acceptor + 3 Oxygen <=> Biliverdin-IX-delta + CO + Fe2+ + 3 Acceptor + 3 H2O (R11816, EC 1.14.99.58). Catalysed by heme oxygenase (biliverdin-IX-beta and delta-forming): NFA_29520.
3-Phospho-D-glycerate <=> 3-Phospho-D-glyceroyl phosphate. ATP + 3-Phospho-D-glycerate <=> ADP + 3-Phospho-D-glyceroyl phosphate (R01512, EC 2.7.2.3). Catalysed by phosphoglycerate kinase: pgk (NFA_35880).
3-Phospho-D-glycerate <=> 3-Phosphonooxypyruvate. 3-Phospho-D-glycerate + NAD+ <=> 3-Phosphonooxypyruvate + NADH + H+ (R01513, EC 1.1.1.95). Catalysed by D-3-phosphoglycerate dehydrogenase / 2-oxoglutarate reductase: serA (NFA_42210).
L-Serine <=> Pyruvate. L-Serine <=> Pyruvate + Ammonia (R00220, EC 4.3.1.19). Catalysed by threonine dehydratase: NFA_13030, ilvA (NFA_18070), NFA_44640.
L-Serine <=> O-Phospho-L-serine. O-Phospho-L-serine + H2O <=> L-Serine + Orthophosphate (R00582, EC 3.1.3.3). Catalysed by phosphoserine phosphatase: serB (NFA_42930).
O-Phospho-L-serine <=> 3-Phosphonooxypyruvate. O-Phospho-L-serine + 2-Oxoglutarate <=> 3-Phosphonooxypyruvate + L-Glutamate (R04173, EC 2.6.1.52). Catalysed by phosphoserine aminotransferase: serC (NFA_6550).
L-Serine <=> L-Cysteine. L-Serine + Hydrogen sulfide <=> L-Cysteine + H2O (R00891, EC 4.2.1.22). Catalysed by cystathionine beta-synthase: NFA_48320, NFA_48640.
L-Serine <=> L-Cystathionine. L-Serine + L-Homocysteine <=> L-Cystathionine + H2O (R01290, EC 4.2.1.22). Catalysed by cystathionine beta-synthase: NFA_48320, NFA_48640.
L-Homocysteine <=> L-Methionine. 5-Methyltetrahydrofolate + L-Homocysteine <=> Tetrahydrofolate + L-Methionine (R00946, EC 2.1.1.13). Catalysed by 5-methyltetrahydrofolate--homocysteine methyltransferase: metH (NFA_31930).
2-(2'-Methylthio)ethylmalic acid <=> 3-(2'-Methylthio)ethylmalic acid (R08620, EC 4.2.1.170). Catalysed by 3-isopropylmalate/(R)-2-methylmalate dehydratase large subunit: leuC.
2-Oxo-5-methylthiopentanoic acid <=> Homomethionine. 2-Oxo-5-methylthiopentanoic acid + L-Amino acid <=> Homomethionine + 2-Oxo acid (R08622, EC 2.6.1.-). Catalysed by branched-chain amino acid aminotransferase: NFA_16970, NFA_3220.
L-Homocysteine <=> L-Methionine. 5-Methyltetrahydropteroyltri-L-glutamate + L-Homocysteine <=> Tetrahydropteroyltri-L-glutamate + L-Methionine (R04405, EC 2.1.1.14). Catalysed by 5-methyltetrahydropteroyltriglutamate--homocysteine methyltransferase: metE (NFA_52280).
D-Glycerate <=> 2-Phospho-D-glycerate. D-Glycerate + ATP <=> 2-Phospho-D-glycerate + ADP (R08572, EC 2.7.1.165). Catalysed by glycerate 2-kinase: NFA_27590, NFA_55070.
2-Phospho-D-glycerate <=> Phosphoenolpyruvate. 2-Phospho-D-glycerate <=> Phosphoenolpyruvate + H2O (R00658, EC 4.2.1.11). Catalysed by enolase 1/2/3: eno (NFA_48590).
2-Phospho-D-glycerate <=> 3-Phospho-D-glycerate (R01518, EC 5.4.2.11). Catalysed by 2,3-bisphosphoglycerate-dependent phosphoglycerate mutase: NFA_51890; 2,3-bisphosphoglycerate-dependent phosphoglycerate mutase: NFA_27350.
Ammonia <=> L-Glutamine. L-Glutamine + H2O <=> L-Glutamate + Ammonia (R00256, EC 3.5.1.2, 6.3.5.5). Catalysed by carbamoyl-phosphate synthase large subunit: carB; carbamoyl-phosphate synthase small subunit: carA; phosphoribosylformylglycinamidine synthase subunit PurQ / glutaminase: purQ (NFA_5680).
L-Proline <=> (S)-1-Pyrroline-5-carboxylate. L-Proline + NAD+ <=> (S)-1-Pyrroline-5-carboxylate + NADH + H+ (R01248, EC 1.5.1.2). Catalysed by pyrroline-5-carboxylate reductase: proC (NFA_51770).
L-Proline <=> (S)-1-Pyrroline-5-carboxylate. L-Proline + NADP+ <=> (S)-1-Pyrroline-5-carboxylate + NADPH + H+ (R01251, EC 1.5.1.2). Catalysed by pyrroline-5-carboxylate reductase: proC.
L-Proline <=> (S)-1-Pyrroline-5-carboxylate. L-Proline + Quinone <=> (S)-1-Pyrroline-5-carboxylate + Hydroquinone (R01253, EC 1.5.5.2). Catalysed by proline dehydrogenase: NFA_23550.
ATP + Glycerol <=> ADP + sn-Glycerol 3-phosphate (R00847, EC 2.7.1.30). Catalysed by glycerol kinase: glpK (NFA_9710).
Links sn-Glycerol 3-phosphate and Glycerol. sn-Glycerol 3-phosphate + H2O <=> Glycerol + Orthophosphate (R00841, EC 3.1.3.21). Catalysed by glycerol-1-phosphatase: NFA_19940.
Links 1-Acylglycerol and Glycerol. 1-Acylglycerol + H2O <=> Glycerol + Fatty acid (R01351, EC 3.1.1.23). Catalysed by acylglycerol lipase: NFA_16650.
Links D-Glyceraldehyde and D-Glycerate. D-Glyceraldehyde + NAD+ + H2O <=> D-Glycerate + NADH + H+ (R01752, EC 1.2.1.3). Catalysed by aldehyde dehydrogenase (NAD+): NFA_12040, NFA_12210, NFA_46630, NFA_54770.
CDP-diacylglycerol <=> Phosphatidylserine. CDP-diacylglycerol + L-Serine <=> CMP + Phosphatidylserine (R01800, EC 2.7.8.8). Catalysed by CDP-diacylglycerol---serine O-phosphatidyltransferase: pssA (NFA_52800).
Phosphatidylserine <=> Phosphatidylethanolamine. Phosphatidylserine <=> Phosphatidylethanolamine + CO2 (R02055, EC 4.1.1.65). Catalysed by phosphatidylserine decarboxylase: psd (NFA_52810).
Phosphatidate <=> CDP-diacylglycerol. CTP + Phosphatidate <=> Diphosphate + CDP-diacylglycerol (R01799, EC 2.7.7.41). Catalysed by phosphatidate cytidylyltransferase: cdsA (NFA_41270).
Phosphatidate <=> 1-Acyl-sn-glycerol 3-phosphate. Phosphatidate + CoA <=> 1-Acyl-sn-glycerol 3-phosphate + Acyl-CoA (R02241, EC 2.3.1.51). Catalysed by 1-acyl-sn-glycerol-3-phosphate acyltransferase: NFA_17120.
1,2-Diacyl-sn-glycerol <=> Phosphatidate. ATP + 1,2-Diacyl-sn-glycerol <=> ADP + Phosphatidate (R02240, EC 2.7.1.107). Catalysed by diacylglycerol kinase (ATP): NFA_13460.
Links Triacylglycerol and 1,2-Diacyl-sn-glycerol. Triacylglycerol + CoA <=> 1,2-Diacyl-sn-glycerol + Acyl-CoA (R02251, EC 2.3.1.20). Catalysed by wax synthase / diacylglycerol O-acyltransferase: NFA_11660, NFA_15730, NFA_46000, NFA_55790; diacylglycerol O-acyltransferase / trehalose O-mycolyltransferase / mycolyltransferase Ag85: fbpA (NFA_1810), fbpB (NFA_1820), fbpC (NFA_1830), NFA_23770, NFA_25110, NFA_30260, NFA_32420, NFA_38260, NFA_45560, NFA_7210.
ADP <=> ATP. ATP + NDP <=> ADP + Nucleoside triphosphate (R00331, EC 2.7.4.6). Catalysed by nucleoside-diphosphate kinase: ndk (NFA_13510).
L-Glutamate 5-semialdehyde <=> L-Glutamyl 5-phosphate. L-Glutamate 5-semialdehyde + Orthophosphate + NADP+ <=> L-Glutamyl 5-phosphate + NADPH + H+ (R03313, EC 1.2.1.41). Catalysed by glutamate-5-semialdehyde dehydrogenase: proA (NFA_13710).
N-Acetyl-L-glutamate 5-semialdehyde <=> N-Acetyl-L-glutamate 5-phosphate. N-Acetyl-L-glutamate 5-semialdehyde + Orthophosphate + NADP+ <=> N-Acetyl-L-glutamate 5-phosphate + NADPH + H+ (R03443, EC 1.2.1.38). Catalysed by N-acetyl-gamma-glutamyl-phosphate reductase: argC (NFA_19360).
L-Ornithine <=> Putrescine. L-Ornithine <=> Putrescine + CO2 (R00670, EC 4.1.1.17). Catalysed by ornithine decarboxylase: NFA_37850.

This pathway is Biosynthesis of secondary metabolites - Nocardia farcinica IFM 10152.
KEGG pathway nfa01110
